Pathway: Riboflavin metabolism - Methanobacterium sp. MB1
KEGG pathway meth00740
Organism: Methanobacterium sp. MB1 (Prokaryotes > Archaea > Methanobacteriota > Methanobacterium)
Projected from a reference pathway through KEGG orthologs, so not all of it need apply to this organism.
Class: Metabolism > Metabolism of cofactors and vitamins

## Riboflavin biosynthesis, fungi, GTP => riboflavin/FMN/FAD (module M00911, partly present)
1) GTP => 2,5-Diamino-6-(5-phospho-D-ribosylamino)pyrimidin-4(3H)-one. Reaction R00425. No gene is listed for this step.
2) 2,5-Diamino-6-(5-phospho-D-ribosylamino)pyrimidin-4(3H)-one => 2,5-Diamino-6-(5-phospho-D-ribitylamino)pyrimidin-4(3H)-one. 2,5-Diamino-6-(5-phospho-D-ribosylamino)pyrimidin-4(3H)-one + NADH + H+ <=> 2,5-Diamino-6-(5-phospho-D-ribitylamino)pyrimidin-4(3H)-one + NAD+ (R09375, EC 1.1.1.302). Catalysed by 2,5-diamino-6-(ribosylamino)-4(3H)-pyrimidinone 5'-phosphate reductase: MBMB1_0612, MBMB1_1846. Alternatively: 2,5-Diamino-6-(5-phospho-D-ribosylamino)pyrimidin-4(3H)-one + NADPH + H+ <=> 2,5-Diamino-6-(5-phospho-D-ribitylamino)pyrimidin-4(3H)-one + NADP+ (R09376, EC 1.1.1.302). Catalysed by 2,5-diamino-6-(ribosylamino)-4(3H)-pyrimidinone 5'-phosphate reductase: MBMB1_0612, MBMB1_1846.
3) 2,5-Diamino-6-(5-phospho-D-ribitylamino)pyrimidin-4(3H)-one => 5-Amino-6-(5'-phospho-D-ribitylamino)uracil. Reaction R09377. No gene is listed for this step.
4) 5-Amino-6-(5'-phospho-D-ribitylamino)uracil => 5-Amino-6-(1-D-ribitylamino)uracil. Reaction R07280. No gene is listed for this step.
5) New starting compound: D-Ribulose 5-phosphate => L-3,4-Dihydroxybutan-2-one 4-phosphate. D-Ribulose 5-phosphate <=> L-3,4-Dihydroxybutan-2-one 4-phosphate + Formate (R07281, EC 4.1.99.12). Catalysed by 3,4-dihydroxy 2-butanone 4-phosphate synthase: ribB (MBMB1_0034).
6) 5-Amino-6-(1-D-ribitylamino)uracil + L-3,4-Dihydroxybutan-2-one 4-phosphate => 6,7-Dimethyl-8-(D-ribityl)lumazine. 5-Amino-6-(1-D-ribitylamino)uracil + L-3,4-Dihydroxybutan-2-one 4-phosphate <=> 6,7-Dimethyl-8-(D-ribityl)lumazine + 2 H2O + Orthophosphate (R04457, EC 2.5.1.78). Catalysed by 6,7-dimethyl-8-ribityllumazine synthase: ribH (MBMB1_1950).
7) 6,7-Dimethyl-8-(D-ribityl)lumazine => Riboflavin. 2 6,7-Dimethyl-8-(D-ribityl)lumazine <=> Riboflavin + 5-Amino-6-(1-D-ribitylamino)uracil (R00066, EC 2.5.1.9). Catalysed by riboflavin synthase: ribC (MBMB1_0538).
8) Riboflavin => FMN. Reaction R00549. No gene is listed for this step.
9) FMN => FAD. ATP + FMN <=> Diphosphate + FAD (R00161, EC 2.7.7.2). Catalysed by FAD synthetase: ribL (MBMB1_0683).

## Further reactions
GTP => 2-Amino-5-formylamino-6-(5-phospho-D-ribosylamino)pyrimidin-4(3H)-one. GTP + 3 H2O <=> 2-Amino-5-formylamino-6-(5-phospho-D-ribosylamino)pyrimidin-4(3H)-one + 2 Orthophosphate (R07306, EC 3.5.4.29). Catalysed by GTP cyclohydrolase IIa: gch3 (MBMB1_0199).
2-Amino-5-formylamino-6-(5-phospho-D-ribosylamino)pyrimidin-4(3H)-one => 2,5-Diamino-6-(5-phospho-D-ribosylamino)pyrimidin-4(3H)-one. 2-Amino-5-formylamino-6-(5-phospho-D-ribosylamino)pyrimidin-4(3H)-one + H2O <=> 2,5-Diamino-6-(5-phospho-D-ribosylamino)pyrimidin-4(3H)-one + Formate (R09374, EC 3.5.1.102). Catalysed by 2-amino-5-formylamino-6-ribosylaminopyrimidin-4(3H)-one 5'-monophosphate deformylase: arfB (MBMB1_0319).
Riboflavin => FMN. CTP + Riboflavin <=> CDP + FMN (R08574, EC 2.7.1.161). Catalysed by riboflavin kinase, archaea type: MBMB1_0035.
Dimethylallyl phosphate + Reduced FMN => Prenylated FMNH2. Dimethylallyl phosphate + Reduced FMN <=> Prenylated FMNH2 + Orthophosphate (R11225, EC 2.5.1.129). Catalysed by flavin prenyltransferase: MBMB1_0919.
